Pathway: Citrate cycle (TCA cycle) - Wolbachia endosymbiont of Drosophila santomea
KEGG pathway wer00020
Organism: Wolbachia endosymbiont of Drosophila santomea (Prokaryotes > Bacteria > Alphaproteobacteria > Wolbachia)
Genes are placed on KEGG's reference pathway by orthology. The organism may not use every step.
Class: Metabolism > Carbohydrate metabolism

The citrate cycle (TCA cycle, Krebs cycle) is an important aerobic pathway for the final steps of the oxidation of carbohydrates and fatty acids. The cycle starts with acetyl-CoA, the activated form of acetate, derived from glycolysis and pyruvate oxidation for carbohydrates and from beta oxidation of fatty acids. The two-carbon acetyl group in acetyl-CoA is transferred to the four-carbon compound of oxaloacetate to form the six-carbon compound of citrate. In a series of reactions two carbons in citrate are oxidized to CO2 and the reaction pathway supplies NADH for use in the oxidative phosphorylation and other metabolic processes. The pathway also supplies important precursor metabolites including 2-oxoglutarate. At the end of the cycle the remaining four-carbon part is transformed back to oxaloacetate. According to the genome sequence data, many organisms seem to lack genes for the full cycle, but contain genes for specific segments.

## Citrate cycle (TCA cycle, Krebs cycle) (module M00009, complete in this genome)
Step 1: Acetyl-CoA + Oxaloacetate <=> Citrate. Citrate + CoA <=> Acetyl-CoA + H2O + Oxaloacetate (R00351, EC 2.3.3.1). Catalysed by citrate synthase: gltA (wSan_08320).
Step 2: Citrate <=> Isocitrate. Citrate <=> cis-Aconitate + H2O (R01325, EC 4.2.1.3). Catalysed by aconitate hydratase: acnA (wSan_00880). Then: Isocitrate <=> cis-Aconitate + H2O (R01900, EC 4.2.1.3). Catalysed by aconitate hydratase: acnA. Alternatively: Citrate <=> Isocitrate (R01324, EC 4.2.1.3). Catalysed by aconitate hydratase: acnA.
Step 3: Isocitrate => 2-Oxoglutarate. Isocitrate + NADP+ <=> Oxalosuccinate + NADPH + H+ (R01899, EC 1.1.1.42). Catalysed by isocitrate dehydrogenase: wSan_05280. Then: Oxalosuccinate <=> 2-Oxoglutarate + CO2 (R00268, EC 1.1.1.42). Catalysed by isocitrate dehydrogenase: wSan_05280. Alternatively: Isocitrate + NADP+ <=> 2-Oxoglutarate + CO2 + NADPH + H+ (R00267, EC 1.1.1.42). Catalysed by isocitrate dehydrogenase: wSan_05280.
Step 4: 2-Oxoglutarate + Enzyme N6-(lipoyl)lysine => [Dihydrolipoyllysine-residue succinyltransferase] S-succinyldihydrolipoyllysine. 2-Oxoglutarate + Thiamin diphosphate <=> 3-Carboxy-1-hydroxypropyl-ThPP + CO2 (R00621, EC 1.2.4.2). Catalysed by 2-oxoglutarate dehydrogenase E1 component: sucA (wSan_12280). Then: 3-Carboxy-1-hydroxypropyl-ThPP + Enzyme N6-(lipoyl)lysine <=> [Dihydrolipoyllysine-residue succinyltransferase] S-succinyldihydrolipoyllysine + Thiamin diphosphate (R03316, EC 1.2.4.2). Catalysed by 2-oxoglutarate dehydrogenase E1 component: sucA. Alternatively: 2-Oxoglutarate + Enzyme N6-(lipoyl)lysine <=> [Dihydrolipoyllysine-residue succinyltransferase] S-succinyldihydrolipoyllysine + CO2 (R01700, EC 1.2.4.2). Catalysed by 2-oxoglutarate dehydrogenase E1 component: sucA.
Step 5: [Dihydrolipoyllysine-residue succinyltransferase] S-succinyldihydrolipoyllysine <=> Succinyl-CoA + Enzyme N6-(dihydrolipoyl)lysine. Succinyl-CoA + Enzyme N6-(dihydrolipoyl)lysine <=> CoA + [Dihydrolipoyllysine-residue succinyltransferase] S-succinyldihydrolipoyllysine (R02570, EC 2.3.1.61). Catalysed by 2-oxoglutarate dehydrogenase E2 component (dihydrolipoamide succinyltransferase): sucB (wSan_11100).
Step 6: Enzyme N6-(dihydrolipoyl)lysine <=> Enzyme N6-(lipoyl)lysine. Enzyme N6-(dihydrolipoyl)lysine + NAD+ <=> Enzyme N6-(lipoyl)lysine + NADH + H+ (R07618, EC 1.8.1.4). Catalysed by dihydrolipoyl dehydrogenase: lpdA1 (wSan_02430), lpdA2 (wSan_04920).
Step 7: Succinyl-CoA <=> Succinate. ATP + Succinate + CoA <=> ADP + Orthophosphate + Succinyl-CoA (R00405, EC 6.2.1.5). Catalysed by succinyl-CoA synthetase alpha subunit: sucD (wSan_08810); succinyl-CoA synthetase beta subunit: sucC (wSan_08820).
Step 8: Succinate <=> Fumarate. Quinone + Succinate <=> Hydroquinone + Fumarate (R02164, EC 1.3.5.1). Catalysed by succinate dehydrogenase flavoprotein subunit: sdhA (wSan_03360); succinate dehydrogenase iron-sulfur subunit: sdhB (wSan_04710); succinate dehydrogenase cytochrome b subunit: sdhC (wSan_11550); succinate dehydrogenase membrane anchor subunit: sdhD (wSan_11560).
Step 9: Fumarate <=> (S)-Malate. (S)-Malate <=> Fumarate + H2O (R01082, EC 4.2.1.2). Catalysed by fumarate hydratase, class II: fumC (wSan_03820).
Step 10: (S)-Malate <=> Oxaloacetate. (S)-Malate + NAD+ <=> Oxaloacetate + NADH + H+ (R00342, EC 1.1.1.37). Catalysed by malate dehydrogenase: mdh (wSan_08080).

## Pyruvate oxidation, pyruvate => acetyl-CoA (module M00307, complete in this genome)
Step 1: Pyruvate + Thiamin diphosphate => 2-(alpha-Hydroxyethyl)thiamine diphosphate. Pyruvate + Thiamin diphosphate <=> 2-(alpha-Hydroxyethyl)thiamine diphosphate + CO2 (R00014, EC 1.2.4.1). Catalysed by pyruvate dehydrogenase E1 component subunit alpha: pdhA (wSan_03190); pyruvate dehydrogenase E1 component subunit beta: wSan_03660.
Step 2: 2-(alpha-Hydroxyethyl)thiamine diphosphate + Enzyme N6-(lipoyl)lysine <=> [Dihydrolipoyllysine-residue acetyltransferase] S-acetyldihydrolipoyllysine + Thiamin diphosphate (R03270, EC 1.2.4.1). Catalysed by pyruvate dehydrogenase E1 component subunit alpha: pdhA; pyruvate dehydrogenase E1 component subunit beta: wSan_03660.
Step 3: [Dihydrolipoyllysine-residue acetyltransferase] S-acetyldihydrolipoyllysine <=> Acetyl-CoA + Enzyme N6-(dihydrolipoyl)lysine. Acetyl-CoA + Enzyme N6-(dihydrolipoyl)lysine <=> CoA + [Dihydrolipoyllysine-residue acetyltransferase] S-acetyldihydrolipoyllysine (R02569, EC 2.3.1.12). Catalysed by pyruvate dehydrogenase E2 component (dihydrolipoyllysine-residue acetyltransferase): aceF (wSan_08730).
* Alternative to steps 1-3: Pyruvate => Acetyl-CoA. Pyruvate + CoA + NAD+ <=> Acetyl-CoA + CO2 + NADH + H+ (R00209, EC 1.2.1.104). Catalysed by pyruvate dehydrogenase E1 component subunit alpha: pdhA; pyruvate dehydrogenase E1 component subunit beta: wSan_03660; dihydrolipoyl dehydrogenase: lpdA1, lpdA2; pyruvate dehydrogenase E2 component (dihydrolipoyllysine-residue acetyltransferase): aceF.
Step 4: Enzyme N6-(dihydrolipoyl)lysine <=> Enzyme N6-(lipoyl)lysine. Reaction R07618 (lpdA1, lpdA2), as in step 6 of module M00009.

## Compounds on the reference map, across all species
Pyruvate; Acetyl-CoA; 2-Oxoglutarate; Oxaloacetate; Succinate; Thiamin diphosphate; Phosphoenolpyruvate; Succinyl-CoA; Fumarate; (S)-Malate; Citrate; Isocitrate; cis-Aconitate; 2-(alpha-Hydroxyethyl)thiamine diphosphate; Oxalosuccinate; 3-Carboxy-1-hydroxypropyl-ThPP; Enzyme N6-(lipoyl)lysine; Enzyme N6-(dihydrolipoyl)lysine; [Dihydrolipoyllysine-residue succinyltransferase] S-succinyldihydrolipoyllysine; [Dihydrolipoyllysine-residue acetyltransferase] S-acetyldihydrolipoyllysine

## Modules complete in this genome
* Citrate cycle, first carbon oxidation, oxaloacetate => 2-oxoglutarate (M00010)
* Citrate cycle, second carbon oxidation, 2-oxoglutarate => oxaloacetate (M00011)
* Citrate cycle (TCA cycle, Krebs cycle) (M00009)
* Pyruvate oxidation, pyruvate => acetyl-CoA (M00307)

## Related pathways
* Glycolysis / Gluconeogenesis; Fatty acid biosynthesis; Oxidative phosphorylation; Arginine biosynthesis; Alanine, aspartate and glutamate metabolism; Valine, leucine and isoleucine degradation; D-Amino acid metabolism; Glyoxylate and dicarboxylate metabolism
